Path2Models BMID000000140813: Glyoxylate and dicarboxylate metabolism
Organism: Thermotoga thermarum DSM 5069
20 reactions and 21 genes.
The model assigns no subsystems; reactions are grouped by the KEGG pathway of their KEGG reaction, so a group may be only a fragment of its pathway. Arrows are two-way because the pipeline did not curate directions.

1. isocitrate hydro-lyase (cis-aconitate-forming) (MNXR30609_i), EC 4.2.1.3
   H2O + cis-aconitate(3-) <-> isocitrate(3-)  (intracellular)
   Genes: Theth_0202

2. citrate hydro-lyase (cis-aconitate-forming) (MNXR443_i), EC 4.2.1.3, 4.2.1.4
   H2O + cis-aconitate(3-) <-> citrate  (intracellular)
   Genes: Theth_0202 or MetaCyc_GHXV_206_MONOMER

3. acetyl-CoA:oxaloacetate C-acetyltransferase (thioester-hydrolysing) (MNXR1298_i), EC 2.3.3.1, 2.3.3.3, 4.1.3.7
   H2O + acetyl-CoA(4-) + oxaloacetate <-> H(+) + CoA + citrate  (intracellular)

4. Acetyl-CoA:acetyl-CoA C-acetyltransferase (MNXR341_i), EC 2.3.1.16, 2.3.1.9
   CoA + acetoacetyl-CoA(4-) <-> 2 acetyl-CoA(4-)  (intracellular)
   Genes: Theth_1248

5. (3S)-3-carboxy-3-hydroxypropanoyl-CoA glyoxylate-lyase (acetyl-CoA-forming) (MNXR7109_i), EC 4.1.3.24
   acetyl-CoA(4-) + glyoxylate <-> (S)-malyl-CoA  (intracellular)

6. (S)-Malate:CoA ligase (ADP-forming) (MNXR9750_i), EC 6.2.1.9
   CoA + ATP + (S)-malate <-> (S)-malyl-CoA + ADP + phosphate  (intracellular)

7. L-Glutamate:ammonia ligase (ADP-forming) (MNXR32767_i), EC 6.3.1.2
   H(+) + L-glutamine zwitterion + ADP + phosphate <-> NH4(+) + ATP + L-glutamate  (intracellular)
   Genes: Theth_1726 or MetaCyc_GHXV_1760_MONOMER

8. glycine synthase (MNXR2758_i), EC 1.4.4.2, 1.8.1.4, 2.1.2.10
   glycine + (6S)-5,6,7,8-tetrahydrofolate + NAD(+) <-> NADH(2-) + CO(2) + NH4(+) + (6R)-5,10-methylenetetrahydrofolate  (intracellular)
   Genes: Theth_1884 or Theth_1883 or MetaCyc_GHXV_1921_MONOMER

9. 5,10-Methylenetetrahydrofolate:glycine hydroxymethyltransferase (MNXR2619_i), EC 2.1.2.1
   (6R)-5,10-methylenetetrahydrofolate + H2O + glycine <-> L-serine + (6S)-5,6,7,8-tetrahydrofolate  (intracellular)
   Genes: Theth_0604 or Theth_1883 or MetaCyc_GHXV_618_MONOMER

10. L-Serine:glyoxylate aminotransferase (MNXR5465_i), EC 2.6.1.45
   L-serine + glyoxylate <-> glycine + 3-hydroxypyruvate  (intracellular)
   Genes: Theth_0604 or MetaCyc_GHXV_1870_MONOMER

11. D-Glycerate:NAD+ 2-oxidoreductase (MNXR2769_i), EC 1.1.1.26, 1.1.1.29, 1.1.1.79, 1.1.1.81
   H(+) + NADH(2-) + 3-hydroxypyruvate <-> D-glycerate + NAD(+)  (intracellular)
   Genes: Theth_1383

12. D-Glycerate:NADP+ 2-oxidoreductase (MNXR3016_i), EC 1.1.1.79, 1.1.1.81, 1.1.1.92
   H(+) + 3-hydroxypyruvate + NADPH <-> D-glycerate + NADP(+)  (intracellular)
   Genes: Theth_1383 or MetaCyc_GHXV_1416_MONOMER

13. Glycolate:NAD+ oxidoreductase (MNXR2759_i), EC 1.1.1.26, 1.1.1.29, 1.1.1.79
   H(+) + NADH(2-) + glyoxylate <-> glycolate + NAD(+)  (intracellular)
   Genes: MetaCyc_GHXV_66_MONOMER or MetaCyc_GHXV_561_MONOMER

14. (S)-malate:NAD+ oxidoreductase (MNXR3464_i), EC 1.1.1.299, 1.1.1.37, 1.1.1.38
   H(+) + NADH(2-) + oxaloacetate <-> NAD(+) + (S)-malate  (intracellular)
   Genes: MetaCyc_GHXV_1548_MONOMER

15. 10-Formyltetrahydrofolate amidohydrolase (MNXR2317_i), EC 3.5.1.10
   H2O + 10-formyltetrahydrofolate(2-) <-> H(+) + formate + (6S)-5,6,7,8-tetrahydrofolate  (intracellular)

16. Formamide amidohydrolase (MNXR2273_i), EC 3.5.1.49
   formamide + H2O <-> NH4(+) + formate  (intracellular)
   Genes: MetaCyc_GHXV_133_MONOMER

17. (R)-Methylmalonyl-CoA CoA-carbonylmutase (MNXR3604_i), EC 5.4.99.2
   succinyl-CoA(5-) <-> (R)-methylmalonyl-CoA(5-)  (intracellular)
   Genes: Theth_0911 or Theth_0912

18. Methylmalonyl-CoA epimerase (MNXR3601_i), EC 5.1.99.1
   (R)-methylmalonyl-CoA(5-) <-> (S)-methylmalonyl-CoA(5-)  (intracellular)
   Genes: Theth_0298

19. 4-hydroxy-2-oxoglutarate glyoxylate-lyase (pyruvate-forming) (MNXR1487_i), EC 4.1.1.3, 4.1.2.14, 4.1.3.16
   pyruvate + glyoxylate <-> 4-hydroxy-2-oxoglutarate(2-)  (intracellular)
   Genes: Theth_0690

20. (2S)-ethylmalonyl-CoA epimerase (MNXR61288_i), EC 5.1.99.1
   (2S)-ethylmalonyl-CoA <-> (S)-ethylmalonyl-CoA  (intracellular)
   Genes: Theth_0298

Genes: Theth_0202, MetaCyc_GHXV_206_MONOMER, Theth_1248, Theth_1726, MetaCyc_GHXV_1760_MONOMER, Theth_0604, Theth_1883, MetaCyc_GHXV_618_MONOMER, Theth_1383, MetaCyc_GHXV_1416_MONOMER, Theth_0911, Theth_0912, Theth_0298, Theth_0690, Theth_1884, MetaCyc_GHXV_1921_MONOMER, MetaCyc_GHXV_1870_MONOMER, MetaCyc_GHXV_66_MONOMER, MetaCyc_GHXV_561_MONOMER, MetaCyc_GHXV_133_MONOMER, MetaCyc_GHXV_1548_MONOMER